A KEGG organism pathway
Organism: Campylobacter jejuni subsp. jejuni MTVDSCj20 (Prokaryotes > Bacteria > Campylobacterota > Campylobacter)
Derived from the reference map by orthology, which does not show that the pathway is active here.

Reaction sequence 1:
(1) D-Fructose 6-phosphate + D-Glyceraldehyde 3-phosphate <=> D-Erythrose 4-phosphate + D-Xylulose 5-phosphate (R01067, EC 2.2.1.1). Catalysed by transketolase: tkt (MTVDSCj20_1606).
(2) D-Erythrose 4-phosphate + D-Fructose 6-phosphate <=> Sedoheptulose 7-phosphate + D-Glyceraldehyde 3-phosphate. Sedoheptulose 7-phosphate + D-Glyceraldehyde 3-phosphate <=> D-Erythrose 4-phosphate + D-Fructose 6-phosphate (R08575, EC 2.2.1.2). Catalysed by transaldolase: tal (MTVDSCj20_0256).
(3) Sedoheptulose 7-phosphate + D-Glyceraldehyde 3-phosphate <=> D-Ribose 5-phosphate + D-Xylulose 5-phosphate (R01641, EC 2.2.1.1). Catalysed by transketolase: tkt.
(4) D-Xylulose 5-phosphate <=> D-Ribulose 5-phosphate. D-Ribulose 5-phosphate <=> D-Xylulose 5-phosphate (R01529, EC 5.1.3.1). Catalysed by ribulose-phosphate 3-epimerase: rpe (MTVDSCj20_0423).
(5) D-Ribulose 5-phosphate <=> D-Ribose 5-phosphate. D-Ribose 5-phosphate <=> D-Ribulose 5-phosphate (R01056, EC 5.3.1.6). Catalysed by ribose 5-phosphate isomerase B: rpiB (MTVDSCj20_0921).

Reaction sequence 2 (genes listed for only part of it):
(1) beta-D-Glucose 6-phosphate => D-Glucono-1,5-lactone 6-phosphate. Reaction R02736 or R10907. No gene is listed for this step.
(2) D-Glucono-1,5-lactone 6-phosphate => 6-Phospho-D-gluconate. Reaction R02035. No gene is listed for this step.
(3) 6-Phospho-D-gluconate => D-Ribulose 5-phosphate. Reaction R01528 or R10221. No gene is listed for this step.
(4) D-Ribulose 5-phosphate <=> D-Xylulose 5-phosphate. Reaction R01529 (rpe), as in step 4 of reaction sequence 1.
(5) From the product of step 3: D-Ribulose 5-phosphate <=> D-Ribose 5-phosphate. Reaction R01056 (rpiB), as in step 5 of reaction sequence 1.
(6) D-Ribose 5-phosphate + D-Xylulose 5-phosphate <=> Sedoheptulose 7-phosphate + D-Glyceraldehyde 3-phosphate. Reaction R01641 (tkt), as in step 3 of reaction sequence 1.
(7) Sedoheptulose 7-phosphate + D-Glyceraldehyde 3-phosphate <=> D-Erythrose 4-phosphate + D-Fructose 6-phosphate. Reaction R08575 (tal), as in step 2 of reaction sequence 1.
(8) D-Erythrose 4-phosphate + D-Xylulose 5-phosphate <=> D-Fructose 6-phosphate + D-Glyceraldehyde 3-phosphate. Reaction R01067 (tkt), as in step 1 of reaction sequence 1.
(9) D-Fructose 6-phosphate <=> alpha-D-Glucose 6-phosphate. alpha-D-Glucose 6-phosphate <=> D-Fructose 6-phosphate (R13199, EC 5.3.1.9). Catalysed by glucose-6-phosphate isomerase: pgi (MTVDSCj20_1495).
(10) alpha-D-Glucose 6-phosphate <=> beta-D-Glucose 6-phosphate (R02739, EC 5.3.1.9). Catalysed by glucose-6-phosphate isomerase: pgi.

Further reactions:
- D-Fructose 1,6-bisphosphate <=> D-Glyceraldehyde 3-phosphate. D-Fructose 1,6-bisphosphate <=> Glycerone phosphate + D-Glyceraldehyde 3-phosphate (R01068, EC 4.1.2.13). Catalysed by fructose-bisphosphate aldolase, class II: fbaA (MTVDSCj20_0617).
- D-Ribose 5-phosphate <=> 5-Phospho-alpha-D-ribose 1-diphosphate. ATP + D-Ribose 5-phosphate <=> AMP + 5-Phospho-alpha-D-ribose 1-diphosphate (R01049, EC 2.7.6.1). Catalysed by ribose-phosphate pyrophosphokinase: prs (MTVDSCj20_0914).
- D-Fructose 1,6-bisphosphate => D-Fructose 6-phosphate. D-Fructose 1,6-bisphosphate + H2O <=> D-Fructose 6-phosphate + Orthophosphate (R00762, EC 3.1.3.11). Catalysed by fructose-1,6-bisphosphatase I: fbp (MTVDSCj20_0845).
- alpha-D-Glucose 6-phosphate <=> beta-D-Fructose 6-phosphate (R02740, EC 5.3.1.9). Catalysed by glucose-6-phosphate isomerase: pgi.
- D-Gluconic acid => 2-Keto-D-gluconic acid. D-Gluconic acid + FAD <=> 2-Keto-D-gluconic acid + FADH2 (R01741, EC 1.1.99.3). Catalysed by gluconate 2-dehydrogenase alpha chain: MTVDSCj20_0385; gluconate 2-dehydrogenase gamma chain: MTVDSCj20_0144, MTVDSCj20_0384.
- alpha-D-Ribose 1-phosphate <=> D-Ribose 5-phosphate (R01057, EC 5.4.2.2). Catalysed by phosphomannomutase / phosphoglucomutase: MTVDSCj20_1383.

Name of this pathway: Pentose phosphate pathway - Campylobacter jejuni subsp. jejuni MTVDSCj20
KEGG pathway cjv00030
Class: Metabolism > Carbohydrate metabolism

The pentose phosphate pathway is a process of glucose turnover that produces NADPH as reducing equivalents and pentoses as essential parts of nucleotides. There are two different phases in the pathway. One is irreversible oxidative phase in which glucose-6P is converted to ribulose-5P by oxidative decarboxylation, and NADPH is generated. The other is reversible non-oxidative phase in which phosphorylated sugars are interconverted to generate xylulose-5P, ribulose-5P, and ribose-5P. Phosphoribosyl pyrophosphate (PRPP) formed from ribose-5P is an activated compound used in the biosynthesis of histidine and purine/pyrimidine nucleotides. This pathway map also shows the Entner-Doudoroff pathway where 6-P-gluconate is dehydrated and then cleaved into pyruvate and glyceraldehyde-3P.

Modules complete in this genome:
- PRPP biosynthesis, ribose-5P => PRPP (M00005)
- Pentose phosphate pathway, non-oxidative phase, fructose-6P => ribose-5P (M00007)
